# De Novo Triacylglycerol Biosynthesis TG(21:0/i-12:0/10:0) (SMP0141760)

Organism: Mus musculus
Category: Metabolite Pathway / Metabolic

## Summary
A triglyceride (TG, triacylglycerol, TAG, or triacylglyceride) is an ester derived from glycerol and three fatty acids. Triglycerides are the main constituents of body fat in humans and other animals, as well as vegetable fat. They are also present in the blood to enable the bidirectional transference of adipose fat and blood glucose from the liver, and are a major component of human skin oils. (Wikipedia) De novo biosynthesis of triglycerides is also known as the phosphatidic acid pathway, and it is mainly associated with the liver and adipose tissue. All membrane-localized enzymes are coloured dark green in the image. First, dihydroxyacetone phosphate (or glycerone phosphate) from glycolysis is used by the cytosolic enzyme glycerol-3-phosphate dehydrogenase [NAD(+)] to synthesize sn-glycerol 3-phosphate. Second, the mitochondrial outer membrane enzyme glycerol-3-phosphate acyltransferase esterifies an acyl-group to the sn-1 position of sn-glycerol 3-phosphate to form 1-acyl-sn-glycerol 3-phosphate (lysophosphatidic acid or LPA). The next three steps are localized to the endoplasmic reticulum membrane. The enzyme 1-acyl-sn-glycerol-3-phosphate acyltransferase converts LPA into phosphatidic acid (1,2-diacyl-sn-glycerol 3-phosphate) by esterifying an acyl-group to the sn-2 position of the glycerol backbone. Next, magnesium-dependent phosphatidate phosphatase catalyzes the conversion of phosphatidic acid into diacylglycerol. Last, the enzyme diacylglycerol O-acyltransferase synthesizes triacylglycerol from diacylglycerol and a fatty acyl-CoA.

## Reactions among these elements
1. Dihydroxyacetone phosphate + NADH => Glycerol 3-phosphate + NAD; catalysed by Glycerol-3-phosphate dehydrogenase [NAD(+)], cytoplasmic (Gpd1)
2. Heneicosanoyl-CoA + Glycerol 3-phosphate => Coenzyme A + LysoPA(21:0/0:0); catalysed by Glycerol-3-phosphate acyltransferase (Gpam)
3. LysoPA(21:0/0:0) + Isododecanoyl-CoA => Coenzyme A + PA(21:0/i-12:0); catalysed by 1-Acyl-sn-glycerol-3-phosphate acyltransferase (Agpat2)
4. PA(21:0/i-12:0) + Water => DG(21:0/i-12:0/0:0) + Phosphate; catalysed by Phosphatidate phosphatase (Lpin1)
5. DG(21:0/i-12:0/0:0) + Decanoyl-CoA => TG(21:0/i-12:0/10:0) + Coenzyme A; catalysed by Diacylglycerol O-acyltransferase

## Proteins
Glycerol-3-phosphate dehydrogenase [NAD(+)], cytoplasmic (Gpd1, P13707); Glycerol-3-phosphate dehydrogenase [NAD(+)], cytoplasmic (Gpd1, Q5DTS5); Glycerol-3-phosphate acyltransferase; 1-acyl-sn-glycerol-3-phosphate acyltransferase

## Genes in the diagram
Gpam, Agpat1, Lpin1, Dgat1

## Metabolites
Coenzyme A; Decanoyl-CoA; DG(21:0/i-12:0/0:0); Dihydroxyacetone phosphate; Glycerol 3-phosphate; Heneicosanoyl-CoA; Hydrogen Ion; Isododecanoyl-CoA; LysoPA(21:0/0:0); NAD; NADH; PA(21:0/i-12:0); Phosphate; TG(21:0/i-12:0/10:0); Water

## References
PMID 3027100, PMID 3755721, PMID 3015943, PMID 1721057, PMID 16682971, PMID 16141072, PMID 9299423, PMID 14656967, PMID 15367102, PMID 11792863, PMID 11138012, PMID 9789033